One subsystem of combined_model (LewisLabUCSD/celegans_reconciliation), a genome-scale metabolic model of an organism or community that the file does not name: 10 reactions and 2 genes.

1. AAPSAS, EC 1.2.1.31
   H2O + Delta1-piperideine-6-carboxylate ⇌ L-2-Aminoadipate 6-semialdehyde  (mitochondrion)
   Genes: alh-9
   Note: Spontaneous reaction

2. AAPSAS, EC 1.2.1.31
   H2O + Delta1-piperideine-6-carboxylate ⇌ L-2-Aminoadipate 6-semialdehyde  (cytosol)
   Genes: alh-9
   Note: Spontaneous reaction

3. RXN_8162_m, EC 1.2.1.31
   2 H2O + Delta1-piperideine-6-carboxylate + NAD+ ⇌ L-2-Aminoadipate + H+ + NADH  (mitochondrion)
   Genes: alh-9
   Note: proteins: F01F1.6

4. 2-aminoadipate aminotransferase, EC 2.6.1.39
   2-Oxoglutarate + L-2-Aminoadipate ⇌ 2-Oxoadipate + L-glutamate  (mitochondrion)

5. RXN_8162_c, EC 1.2.1.31
   2 H2O + NAD+ + Delta1-piperideine-6-carboxylate ⇌ H+ + NADH + L-2-Aminoadipate  (cytosol)
   Genes: alh-9
   Note: proteins: F01F1.6

6. 2-aminoadipate aminotransferase, EC 2.6.1.39
   2-Oxoglutarate + L-2-Aminoadipate ⇌ 2-Oxoadipate + L-glutamate  (cytosol)

7. Saccharopine dehydrogenase (NADP+, L-lysine forming), EC 1.5.1.8
   2-Oxoglutarate + 5 H+ + L-lysine + NADPH → H2O + saccharopine + NADP+  (cytosol)
   Genes: R02D3.1
   Note: proteins: R02D3.1

8. Saccharopine dehydrogenase (NAD+, L-glutamate forming), EC 1.5.1.9
   H2O + saccharopine + NAD+ → L-2-Aminoadipate 6-semialdehyde + 6 H+ + L-glutamate + NADH  (cytosol)
   Genes: R02D3.1
   Note: proteins: R02D3.1

9. Saccharopine dehydrogenase (NADP+, L-lysine forming), EC 1.5.1.8
   2-Oxoglutarate + 5 H+ + L-lysine + NADPH → H2O + saccharopine + NADP+  (mitochondrion)
   Genes: R02D3.1
   Note: proteins: R02D3.1

10. Saccharopine dehydrogenase (NAD+, L-glutamate forming), EC 1.5.1.9
   H2O + saccharopine + NAD+ → L-2-Aminoadipate 6-semialdehyde + 6 H+ + L-glutamate + NADH  (mitochondrion)
   Genes: R02D3.1
   Note: proteins: R02D3.1

Genes: alh-9, R02D3.1

Subsystem: lysine Metabolism